Redox Metabolism in an organism or community that the file does not name
Subsystem of SRR9205697.asm1 (Gibbons-Lab/2021_microbiome_course_data), a genome-scale metabolic model of an organism or community that the file does not name. It holds 4 reactions and 4 genes.
The model file names no subsystems; reactions are grouped by the subsystem or pathway that their identifiers have in BiGG, VMH, KEGG or MetaCyc, so a group may be only a fragment of its pathway.

- 2 H+ [cytosol] + Menaquinol 8 [cytosol] + 0.5 O2 [cytosol] => H2O [cytosol] + 2 H+ [extracellular space] + Menaquinone 8 [cytosol]. CYTBD2, encoded by k141_51_70 and k141_6_81. MetaNetX MNXR97032.
- Ethanolamine + Reduced FMN + O2 => Acetaldehyde + FMN C17H19N4O9P + Nitrite + 6 H+ in the cytosol. Nitronate Monooxygenase, encoded by k141_14_20.
- Carboxymycobactin T (R=8 carbon, final carbon is carboxyl group) [cytosol] + Iron (Fe3+) [extracellular space] => Iron(III) chelated carboxymycobactin T (R=8 carbon, final carbon is carboxyl group) [cytosol]. CMCBTFL, encoded by k141_50_35. MetaNetX MNXR96798.
- Iron(III) chelated carboxymycobactin T (R=8 carbon, final carbon is carboxyl group) => Carboxymycobactin T (R=8 carbon, final carbon is carboxyl group) + Iron (Fe3+) + H+ in the cytosol. CMCBTFU, encoded by k141_50_35. MetaNetX MNXR96799.

Genes: k141_50_35, k141_51_70, k141_6_81, k141_14_20